Glycine, serine and threonine metabolism in an organism or community that the file does not name
Subsystem of 1252 (emmaatlls/git_repository_emma), a genome-scale metabolic model of an organism or community that the file does not name. It holds 3 reactions and 3 genes.
The model file names no subsystems; reactions are grouped by the subsystem or pathway that their identifiers have in BiGG, VMH, KEGG or MetaCyc, so a group may be only a fragment of its pathway.

- Glycine + H+ + Succinyl-CoA <-> 5-Amino-4-oxopentanoate + CO2 + CoA in the cytosol. ALAS, no gene assigned.
- Betaine aldehyde + FAD + H2O -> FADH2 + Glycine betaine + H+ in the cytosol. BEF, encoded by JKJOLH_01837.
- Glycine + H+ + Lipoylprotein S2X -> S Aminomethyldihydrolipoylprotein CH6NS2X + CO2 in the cytosol. Glycine-cleavage complex (EC 1.4.4.2), encoded by JKJOLH_03000 or (JKJOLH_02999 and JKJOLH_03000). KEGG R03425; MetaNetX MNXR100067.

Genes: JKJOLH_01837, JKJOLH_03000, JKJOLH_02999